combined_model_with_databases_subs (diCenzo-Lab/011_2023_Soybean_FBA): Reactions with no subsystem (part 6 of 8)
Organism: an organism or community that the file does not name
1392 reactions and 2152 genes.

859. EXCT_rev_MNXM199[e]
   Bacteroid_MNXM199 [extracellular space] + 0.25 Nodule_MNXM2 [cytosol] + 0.25 Nodule_MNXM3 [cytosol] => Nodule_MNXM199 [cytosol] + 0.25 Nodule_MNXM1 [cytosol] + 0.25 Nodule_MNXM7 [cytosol] + 0.25 Nodule_MNXM9 [cytosol]

860. TRN_ILE
   0.25 Bacteroid_MNXM2 + 0.25 Nodule_MNXM2 + 0.25 Nodule_MNXM3 + Root_MNXM231 + 0.25 Root_MNXM3 => 0.25 Nodule_MNXM1 + Nodule_MNXM231 + 0.25 Nodule_MNXM7 + 0.25 Nodule_MNXM9 + 0.25 Root_MNXM1 + 0.25 Root_MNXM7 + 0.25 Root_MNXM9  (cytosol)

861. EXCT_for_MNXM231[e]
   Nodule_MNXM231 [cytosol] + 0.25 Nodule_MNXM2 [cytosol] + 0.25 Nodule_MNXM3 [cytosol] => Bacteroid_MNXM231 [extracellular space] + 0.25 Nodule_MNXM1 [cytosol] + 0.25 Nodule_MNXM7 [cytosol] + 0.25 Nodule_MNXM9 [cytosol]

862. EXCT_rev_MNXM231[e]
   Bacteroid_MNXM231 [extracellular space] + 0.25 Nodule_MNXM2 [cytosol] + 0.25 Nodule_MNXM3 [cytosol] => 0.25 Nodule_MNXM1 [cytosol] + Nodule_MNXM231 [cytosol] + 0.25 Nodule_MNXM7 [cytosol] + 0.25 Nodule_MNXM9 [cytosol]

863. TRN_LEU
   0.25 Bacteroid_MNXM2 + 0.25 Nodule_MNXM2 + 0.25 Nodule_MNXM3 + Root_MNXM140 + 0.25 Root_MNXM3 => Nodule_MNXM140 + 0.25 Nodule_MNXM1 + 0.25 Nodule_MNXM7 + 0.25 Nodule_MNXM9 + 0.25 Root_MNXM1 + 0.25 Root_MNXM7 + 0.25 Root_MNXM9  (cytosol)

864. EXCT_for_MNXM140[e]
   Nodule_MNXM140 [cytosol] + 0.25 Nodule_MNXM2 [cytosol] + 0.25 Nodule_MNXM3 [cytosol] => Bacteroid_MNXM140 [extracellular space] + 0.25 Nodule_MNXM1 [cytosol] + 0.25 Nodule_MNXM7 [cytosol] + 0.25 Nodule_MNXM9 [cytosol]

865. EXCT_rev_MNXM140[e]
   Bacteroid_MNXM140 [extracellular space] + 0.25 Nodule_MNXM2 [cytosol] + 0.25 Nodule_MNXM3 [cytosol] => Nodule_MNXM140 [cytosol] + 0.25 Nodule_MNXM1 [cytosol] + 0.25 Nodule_MNXM7 [cytosol] + 0.25 Nodule_MNXM9 [cytosol]

866. TRN_LYS
   0.25 Bacteroid_MNXM2 + 0.25 Nodule_MNXM2 + 0.25 Nodule_MNXM3 + 0.25 Root_MNXM3 + Root_MNXM78 => 0.25 Nodule_MNXM1 + Nodule_MNXM78 + 0.25 Nodule_MNXM7 + 0.25 Nodule_MNXM9 + 0.25 Root_MNXM1 + 0.25 Root_MNXM7 + 0.25 Root_MNXM9  (cytosol)

867. TRN_ARG
   0.25 Bacteroid_MNXM2 + 0.25 Nodule_MNXM2 + 0.25 Nodule_MNXM3 + 0.25 Root_MNXM3 + Root_MNXM70 => 0.25 Nodule_MNXM1 + Nodule_MNXM70 + 0.25 Nodule_MNXM7 + 0.25 Nodule_MNXM9 + 0.25 Root_MNXM1 + 0.25 Root_MNXM7 + 0.25 Root_MNXM9  (cytosol)

868. TRN_HIS
   0.25 Bacteroid_MNXM2 + 0.25 Nodule_MNXM2 + 0.25 Nodule_MNXM3 + Root_MNXM134 + 0.25 Root_MNXM3 => Nodule_MNXM134 + 0.25 Nodule_MNXM1 + 0.25 Nodule_MNXM7 + 0.25 Nodule_MNXM9 + 0.25 Root_MNXM1 + 0.25 Root_MNXM7 + 0.25 Root_MNXM9  (cytosol)

869. TNR_S-ALLANTOIN
   0.25 Bacteroid_MNXM2 + 0.25 Nodule_MNXM2 + 0.25 Nodule_MNXM3 + Nodule_MNXM91795 + 0.25 Root_MNXM3 => 0.25 Nodule_MNXM1 + 0.25 Nodule_MNXM7 + 0.25 Nodule_MNXM9 + 0.25 Root_MNXM1 + 0.25 Root_MNXM7 + Root_MNXM91795 + 0.25 Root_MNXM9  (cytosol)

870. TRS_S-ALLANTOIN
   0.25 Shoot_MNXM2 + 0.25 Shoot_MNXM3 + 0.25 Root_MNXM2 + 0.25 Root_MNXM3 + Root_MNXM91795 => 0.25 Shoot_MNXM1 + 0.25 Shoot_MNXM7 + Shoot_MNXM91795 + 0.25 Shoot_MNXM9 + 0.25 Root_MNXM1 + 0.25 Root_MNXM7 + 0.25 Root_MNXM9  (cytosol)

871. TSR_S-ALLANTOIN
   0.25 Shoot_MNXM2 + 0.25 Shoot_MNXM3 + Shoot_MNXM91795 + 0.25 Root_MNXM2 + 0.25 Root_MNXM3 => 0.25 Shoot_MNXM1 + 0.25 Shoot_MNXM7 + 0.25 Shoot_MNXM9 + 0.25 Root_MNXM1 + 0.25 Root_MNXM7 + Root_MNXM91795 + 0.25 Root_MNXM9  (cytosol)

872. Root R S-ALLANTOIN cx
   0.25 Root_MNXM2 [cytosol] + 0.25 Root_MNXM3 [cytosol] + Root_MNXM91795 [cytosol] => 0.25 Root_MNXM1 [cytosol] + 0.25 Root_MNXM7 [cytosol] + Root_MNXM91795 [compartment x] + 0.25 Root_MNXM9 [cytosol]

873. Root R S-ALLANTOIN xc
   0.25 Root_MNXM2 [cytosol] + 0.25 Root_MNXM3 [cytosol] + Root_MNXM91795 [compartment x] => 0.25 Root_MNXM1 [cytosol] + 0.25 Root_MNXM7 [cytosol] + Root_MNXM91795 [cytosol] + 0.25 Root_MNXM9 [cytosol]

874. Shoot R S-ALLANTOIN cx
   0.25 Shoot_MNXM2 [cytosol] + 0.25 Shoot_MNXM3 [cytosol] + Shoot_MNXM91795 [cytosol] => 0.25 Shoot_MNXM1 [cytosol] + 0.25 Shoot_MNXM7 [cytosol] + Shoot_MNXM91795 [compartment x] + 0.25 Shoot_MNXM9 [cytosol]

875. Shoot R S-ALLANTOIN xc
   0.25 Shoot_MNXM2 [cytosol] + 0.25 Shoot_MNXM3 [cytosol] + Shoot_MNXM91795 [compartment x] => 0.25 Shoot_MNXM1 [cytosol] + 0.25 Shoot_MNXM7 [cytosol] + Shoot_MNXM91795 [cytosol] + 0.25 Shoot_MNXM9 [cytosol]

876. TNR_ALLANTOATE
   0.25 Bacteroid_MNXM2 + 0.25 Nodule_MNXM2 + 0.25 Nodule_MNXM3 + Nodule_MNXM584 + 0.25 Root_MNXM3 => 0.25 Nodule_MNXM1 + 0.25 Nodule_MNXM7 + 0.25 Nodule_MNXM9 + 0.25 Root_MNXM1 + Root_MNXM584 + 0.25 Root_MNXM7 + 0.25 Root_MNXM9  (cytosol)

877. TRS_ALLANTOATE
   0.25 Shoot_MNXM2 + 0.25 Shoot_MNXM3 + 0.25 Root_MNXM2 + 0.25 Root_MNXM3 + Root_MNXM584 => 0.25 Shoot_MNXM1 + Shoot_MNXM584 + 0.25 Shoot_MNXM7 + 0.25 Shoot_MNXM9 + 0.25 Root_MNXM1 + 0.25 Root_MNXM7 + 0.25 Root_MNXM9  (cytosol)

878. TSR_ALLANTOATE
   0.25 Shoot_MNXM2 + 0.25 Shoot_MNXM3 + Shoot_MNXM584 + 0.25 Root_MNXM2 + 0.25 Root_MNXM3 => 0.25 Shoot_MNXM1 + 0.25 Shoot_MNXM7 + 0.25 Shoot_MNXM9 + 0.25 Root_MNXM1 + Root_MNXM584 + 0.25 Root_MNXM7 + 0.25 Root_MNXM9  (cytosol)

879. EXCT_rev_MNXM22[e]
   Bacteroid_MNXM22 [extracellular space] + 0.25 Nodule_MNXM2 [cytosol] + 0.25 Nodule_MNXM3 [cytosol] => 0.25 Nodule_MNXM1 [cytosol] + Nodule_MNXM22 [cytosol] + 0.25 Nodule_MNXM7 [cytosol] + 0.25 Nodule_MNXM9 [cytosol]

880. EXCT_for_MNXM60[e]
   0.25 Nodule_MNXM2 [cytosol] + 0.25 Nodule_MNXM3 [cytosol] + Nodule_MNXM60 [cytosol] => Bacteroid_MNXM60 [extracellular space] + 0.25 Nodule_MNXM1 [cytosol] + 0.25 Nodule_MNXM7 [cytosol] + 0.25 Nodule_MNXM9 [cytosol]

881. EXCT_rev_MNXM60[e]
   Bacteroid_MNXM60 [extracellular space] + 0.25 Nodule_MNXM2 [cytosol] + 0.25 Nodule_MNXM3 [cytosol] => 0.25 Nodule_MNXM1 [cytosol] + Nodule_MNXM60 [cytosol] + 0.25 Nodule_MNXM7 [cytosol] + 0.25 Nodule_MNXM9 [cytosol]

882. EXCT_for_MNXM477[e]
   0.25 Nodule_MNXM2 [cytosol] + 0.25 Nodule_MNXM3 [cytosol] + Nodule_MNXM477 [cytosol] => Bacteroid_MNXM477 [extracellular space] + 0.25 Nodule_MNXM1 [cytosol] + 0.25 Nodule_MNXM7 [cytosol] + 0.25 Nodule_MNXM9 [cytosol]

883. EXCT_rev_MNXM477[e]
   Bacteroid_MNXM477 [extracellular space] + 0.25 Nodule_MNXM2 [cytosol] + 0.25 Nodule_MNXM3 [cytosol] => 0.25 Nodule_MNXM1 [cytosol] + Nodule_MNXM477 [cytosol] + 0.25 Nodule_MNXM7 [cytosol] + 0.25 Nodule_MNXM9 [cytosol]

884. EXCT_for_MNXM182[e]
   Nodule_MNXM182 [cytosol] + 0.25 Nodule_MNXM2 [cytosol] + 0.25 Nodule_MNXM3 [cytosol] => Bacteroid_MNXM182 [extracellular space] + 0.25 Nodule_MNXM1 [cytosol] + 0.25 Nodule_MNXM7 [cytosol] + 0.25 Nodule_MNXM9 [cytosol]

885. EXCT_rev_MNXM182[e]
   Bacteroid_MNXM182 [extracellular space] + 0.25 Nodule_MNXM2 [cytosol] + 0.25 Nodule_MNXM3 [cytosol] => Nodule_MNXM182 [cytosol] + 0.25 Nodule_MNXM1 [cytosol] + 0.25 Nodule_MNXM7 [cytosol] + 0.25 Nodule_MNXM9 [cytosol]

886. EXCT_for_MNXM721[e]
   0.25 Nodule_MNXM2 [cytosol] + 0.25 Nodule_MNXM3 [cytosol] + Nodule_MNXM721 [cytosol] => Bacteroid_MNXM721 [extracellular space] + 0.25 Nodule_MNXM1 [cytosol] + 0.25 Nodule_MNXM7 [cytosol] + 0.25 Nodule_MNXM9 [cytosol]

887. EXCT_rev_MNXM721[e]
   Bacteroid_MNXM721 [extracellular space] + 0.25 Nodule_MNXM2 [cytosol] + 0.25 Nodule_MNXM3 [cytosol] => 0.25 Nodule_MNXM1 [cytosol] + Nodule_MNXM721 [cytosol] + 0.25 Nodule_MNXM7 [cytosol] + 0.25 Nodule_MNXM9 [cytosol]

888. EXCT_for_MNXM157[e]
   Nodule_MNXM157 [cytosol] + 0.25 Nodule_MNXM2 [cytosol] + 0.25 Nodule_MNXM3 [cytosol] => Bacteroid_MNXM157 [extracellular space] + 0.25 Nodule_MNXM1 [cytosol] + 0.25 Nodule_MNXM7 [cytosol] + 0.25 Nodule_MNXM9 [cytosol]

889. EXCT_rev_MNXM157[e]
   Bacteroid_MNXM157 [extracellular space] + 0.25 Nodule_MNXM2 [cytosol] + 0.25 Nodule_MNXM3 [cytosol] => Nodule_MNXM157 [cytosol] + 0.25 Nodule_MNXM1 [cytosol] + 0.25 Nodule_MNXM7 [cytosol] + 0.25 Nodule_MNXM9 [cytosol]

890. EXCT_for_MNXM61[e]
   0.25 Nodule_MNXM2 [cytosol] + 0.25 Nodule_MNXM3 [cytosol] + Nodule_MNXM61 [cytosol] => Bacteroid_MNXM61 [extracellular space] + 0.25 Nodule_MNXM1 [cytosol] + 0.25 Nodule_MNXM7 [cytosol] + 0.25 Nodule_MNXM9 [cytosol]

891. EXCT_rev_MNXM61[e]
   Bacteroid_MNXM61 [extracellular space] + 0.25 Nodule_MNXM2 [cytosol] + 0.25 Nodule_MNXM3 [cytosol] => 0.25 Nodule_MNXM1 [cytosol] + Nodule_MNXM61 [cytosol] + 0.25 Nodule_MNXM7 [cytosol] + 0.25 Nodule_MNXM9 [cytosol]

892. EXCT_for_MNXM228[e]
   Nodule_MNXM228 [cytosol] + 0.25 Nodule_MNXM2 [cytosol] + 0.25 Nodule_MNXM3 [cytosol] => Bacteroid_MNXM228 [extracellular space] + 0.25 Nodule_MNXM1 [cytosol] + 0.25 Nodule_MNXM7 [cytosol] + 0.25 Nodule_MNXM9 [cytosol]

893. EXCT_rev_MNXM228[e]
   Bacteroid_MNXM228 [extracellular space] + 0.25 Nodule_MNXM2 [cytosol] + 0.25 Nodule_MNXM3 [cytosol] => 0.25 Nodule_MNXM1 [cytosol] + Nodule_MNXM228 [cytosol] + 0.25 Nodule_MNXM7 [cytosol] + 0.25 Nodule_MNXM9 [cytosol]

894. EXCT_for_MNXM207[e]
   Nodule_MNXM207 [cytosol] + 0.25 Nodule_MNXM2 [cytosol] + 0.25 Nodule_MNXM3 [cytosol] => Bacteroid_MNXM207 [extracellular space] + 0.25 Nodule_MNXM1 [cytosol] + 0.25 Nodule_MNXM7 [cytosol] + 0.25 Nodule_MNXM9 [cytosol]

895. EXCT_rev_MNXM207[e]
   Bacteroid_MNXM207 [extracellular space] + 0.25 Nodule_MNXM2 [cytosol] + 0.25 Nodule_MNXM3 [cytosol] => 0.25 Nodule_MNXM1 [cytosol] + Nodule_MNXM207 [cytosol] + 0.25 Nodule_MNXM7 [cytosol] + 0.25 Nodule_MNXM9 [cytosol]

896. EXCT_for_MNXM97[e]
   0.25 Nodule_MNXM2 [cytosol] + 0.25 Nodule_MNXM3 [cytosol] + Nodule_MNXM97 [cytosol] => Bacteroid_MNXM97 [extracellular space] + 0.25 Nodule_MNXM1 [cytosol] + 0.25 Nodule_MNXM7 [cytosol] + 0.25 Nodule_MNXM9 [cytosol]

897. EXCT_rev_MNXM97[e]
   Bacteroid_MNXM97 [extracellular space] + 0.25 Nodule_MNXM2 [cytosol] + 0.25 Nodule_MNXM3 [cytosol] => 0.25 Nodule_MNXM1 [cytosol] + 0.25 Nodule_MNXM7 [cytosol] + Nodule_MNXM97 [cytosol] + 0.25 Nodule_MNXM9 [cytosol]

898. EXCT_for_MNXM249[e]
   Nodule_MNXM249 [cytosol] + 0.25 Nodule_MNXM2 [cytosol] + 0.25 Nodule_MNXM3 [cytosol] => Bacteroid_MNXM249 [extracellular space] + 0.25 Nodule_MNXM1 [cytosol] + 0.25 Nodule_MNXM7 [cytosol] + 0.25 Nodule_MNXM9 [cytosol]

899. EXCT_rev_MNXM249[e]
   Bacteroid_MNXM249 [extracellular space] + 0.25 Nodule_MNXM2 [cytosol] + 0.25 Nodule_MNXM3 [cytosol] => 0.25 Nodule_MNXM1 [cytosol] + Nodule_MNXM249 [cytosol] + 0.25 Nodule_MNXM7 [cytosol] + 0.25 Nodule_MNXM9 [cytosol]

900. EXCT_for_MNXM118[e]
   Nodule_MNXM118 [cytosol] + 0.25 Nodule_MNXM2 [cytosol] + 0.25 Nodule_MNXM3 [cytosol] => Bacteroid_MNXM118 [extracellular space] + 0.25 Nodule_MNXM1 [cytosol] + 0.25 Nodule_MNXM7 [cytosol] + 0.25 Nodule_MNXM9 [cytosol]

901. EXCT_rev_MNXM118[e]
   Bacteroid_MNXM118 [extracellular space] + 0.25 Nodule_MNXM2 [cytosol] + 0.25 Nodule_MNXM3 [cytosol] => Nodule_MNXM118 [cytosol] + 0.25 Nodule_MNXM1 [cytosol] + 0.25 Nodule_MNXM7 [cytosol] + 0.25 Nodule_MNXM9 [cytosol]

902. EXCT_for_MNXM23[e]
   Nodule_MNXM23 [cytosol] + 0.25 Nodule_MNXM2 [cytosol] + 0.25 Nodule_MNXM3 [cytosol] => Bacteroid_MNXM23 [extracellular space] + 0.25 Nodule_MNXM1 [cytosol] + 0.25 Nodule_MNXM7 [cytosol] + 0.25 Nodule_MNXM9 [cytosol]

903. EXCT_rev_MNXM23[e]
   Bacteroid_MNXM23 [extracellular space] + 0.25 Nodule_MNXM2 [cytosol] + 0.25 Nodule_MNXM3 [cytosol] => 0.25 Nodule_MNXM1 [cytosol] + Nodule_MNXM23 [cytosol] + 0.25 Nodule_MNXM7 [cytosol] + 0.25 Nodule_MNXM9 [cytosol]

904. EXCT_for_MNXM242[e]
   Nodule_MNXM242 [cytosol] + 0.25 Nodule_MNXM2 [cytosol] + 0.25 Nodule_MNXM3 [cytosol] => Bacteroid_MNXM242 [extracellular space] + 0.25 Nodule_MNXM1 [cytosol] + 0.25 Nodule_MNXM7 [cytosol] + 0.25 Nodule_MNXM9 [cytosol]

905. EXCT_rev_MNXM242[e]
   Bacteroid_MNXM242 [extracellular space] + 0.25 Nodule_MNXM2 [cytosol] + 0.25 Nodule_MNXM3 [cytosol] => 0.25 Nodule_MNXM1 [cytosol] + Nodule_MNXM242 [cytosol] + 0.25 Nodule_MNXM7 [cytosol] + 0.25 Nodule_MNXM9 [cytosol]

906. Nodule R RXN-14882 c
   Nodule_MNXM3224b <=> Nodule_MNXM242  (cytosol)

907. EXCT_for_MNXM602[e]
   0.25 Nodule_MNXM2 [cytosol] + 0.25 Nodule_MNXM3 [cytosol] + Nodule_MNXM602 [cytosol] => Bacteroid_MNXM602 [extracellular space] + 0.25 Nodule_MNXM1 [cytosol] + 0.25 Nodule_MNXM7 [cytosol] + 0.25 Nodule_MNXM9 [cytosol]

908. EXCT_rev_MNXM602[e]
   Bacteroid_MNXM602 [extracellular space] + 0.25 Nodule_MNXM2 [cytosol] + 0.25 Nodule_MNXM3 [cytosol] => 0.25 Nodule_MNXM1 [cytosol] + Nodule_MNXM602 [cytosol] + 0.25 Nodule_MNXM7 [cytosol] + 0.25 Nodule_MNXM9 [cytosol]

909. EXCT_rev_MNXM25[e]
   Bacteroid_MNXM25 [extracellular space] + 0.25 Nodule_MNXM2 [cytosol] + 0.25 Nodule_MNXM3 [cytosol] => 0.25 Nodule_MNXM1 [cytosol] + Nodule_MNXM25 [cytosol] + 0.25 Nodule_MNXM7 [cytosol] + 0.25 Nodule_MNXM9 [cytosol]

910. EXCT_for_MNXM198[e]
   Nodule_MNXM198 [cytosol] + 0.25 Nodule_MNXM2 [cytosol] + 0.25 Nodule_MNXM3 [cytosol] => Bacteroid_MNXM198 [extracellular space] + 0.25 Nodule_MNXM1 [cytosol] + 0.25 Nodule_MNXM7 [cytosol] + 0.25 Nodule_MNXM9 [cytosol]

911. EXCT_rev_MNXM198[e]
   Bacteroid_MNXM198 [extracellular space] + 0.25 Nodule_MNXM2 [cytosol] + 0.25 Nodule_MNXM3 [cytosol] => Nodule_MNXM198 [cytosol] + 0.25 Nodule_MNXM1 [cytosol] + 0.25 Nodule_MNXM7 [cytosol] + 0.25 Nodule_MNXM9 [cytosol]

912. EXCT_for_MNXM94[e]
   0.25 Nodule_MNXM2 [cytosol] + 0.25 Nodule_MNXM3 [cytosol] + Nodule_MNXM94 [cytosol] => Bacteroid_MNXM94 [extracellular space] + 0.25 Nodule_MNXM1 [cytosol] + 0.25 Nodule_MNXM7 [cytosol] + 0.25 Nodule_MNXM9 [cytosol]

913. EXCT_rev_MNXM94[e]
   Bacteroid_MNXM94 [extracellular space] + 0.25 Nodule_MNXM2 [cytosol] + 0.25 Nodule_MNXM3 [cytosol] => 0.25 Nodule_MNXM1 [cytosol] + 0.25 Nodule_MNXM7 [cytosol] + Nodule_MNXM94 [cytosol] + 0.25 Nodule_MNXM9 [cytosol]

914. EXCT_for_MNXM323[e]
   0.25 Nodule_MNXM2 [cytosol] + Nodule_MNXM323 [cytosol] + 0.25 Nodule_MNXM3 [cytosol] => Bacteroid_MNXM323 [extracellular space] + 0.25 Nodule_MNXM1 [cytosol] + 0.25 Nodule_MNXM7 [cytosol] + 0.25 Nodule_MNXM9 [cytosol]

915. EXCT_rev_MNXM323[e]
   Bacteroid_MNXM323 [extracellular space] + 0.25 Nodule_MNXM2 [cytosol] + 0.25 Nodule_MNXM3 [cytosol] => 0.25 Nodule_MNXM1 [cytosol] + Nodule_MNXM323 [cytosol] + 0.25 Nodule_MNXM7 [cytosol] + 0.25 Nodule_MNXM9 [cytosol]

916. EXCT_for_MNXM76[e]
   0.25 Nodule_MNXM2 [cytosol] + 0.25 Nodule_MNXM3 [cytosol] + Nodule_MNXM76 [cytosol] => Bacteroid_MNXM76 [extracellular space] + 0.25 Nodule_MNXM1 [cytosol] + 0.25 Nodule_MNXM7 [cytosol] + 0.25 Nodule_MNXM9 [cytosol]

917. EXCT_rev_MNXM76[e]
   Bacteroid_MNXM76 [extracellular space] + 0.25 Nodule_MNXM2 [cytosol] + 0.25 Nodule_MNXM3 [cytosol] => 0.25 Nodule_MNXM1 [cytosol] + Nodule_MNXM76 [cytosol] + 0.25 Nodule_MNXM7 [cytosol] + 0.25 Nodule_MNXM9 [cytosol]

918. EXCT_for_MNXM158[e]
   Nodule_MNXM158 [cytosol] + 0.25 Nodule_MNXM2 [cytosol] + 0.25 Nodule_MNXM3 [cytosol] => Bacteroid_MNXM158 [extracellular space] + 0.25 Nodule_MNXM1 [cytosol] + 0.25 Nodule_MNXM7 [cytosol] + 0.25 Nodule_MNXM9 [cytosol]

919. EXCT_rev_MNXM158[e]
   Bacteroid_MNXM158 [extracellular space] + 0.25 Nodule_MNXM2 [cytosol] + 0.25 Nodule_MNXM3 [cytosol] => Nodule_MNXM158 [cytosol] + 0.25 Nodule_MNXM1 [cytosol] + 0.25 Nodule_MNXM7 [cytosol] + 0.25 Nodule_MNXM9 [cytosol]

920. EXCT_for_MNXM117[e]
   Nodule_MNXM117 [cytosol] + 0.25 Nodule_MNXM2 [cytosol] + 0.25 Nodule_MNXM3 [cytosol] => Bacteroid_MNXM117 [extracellular space] + 0.25 Nodule_MNXM1 [cytosol] + 0.25 Nodule_MNXM7 [cytosol] + 0.25 Nodule_MNXM9 [cytosol]

921. EXCT_rev_MNXM117[e]
   Bacteroid_MNXM117 [extracellular space] + 0.25 Nodule_MNXM2 [cytosol] + 0.25 Nodule_MNXM3 [cytosol] => Nodule_MNXM117 [cytosol] + 0.25 Nodule_MNXM1 [cytosol] + 0.25 Nodule_MNXM7 [cytosol] + 0.25 Nodule_MNXM9 [cytosol]

922. Root R THR cp
   Root_MNXM142 [cytosol] + 0.25 Root_MNXM2 [cytosol] + 0.25 Root_MNXM3 [cytosol] => Root_MNXM142 [compartment p] + 0.25 Root_MNXM1 [cytosol] + 0.25 Root_MNXM7 [cytosol] + 0.25 Root_MNXM9 [cytosol]

923. Root R THR pc
   Root_MNXM142 [compartment p] + 0.25 Root_MNXM2 [cytosol] + 0.25 Root_MNXM3 [cytosol] => Root_MNXM142 [cytosol] + 0.25 Root_MNXM1 [cytosol] + 0.25 Root_MNXM7 [cytosol] + 0.25 Root_MNXM9 [cytosol]

924. TSR_VAL
   Shoot_MNXM199 + 0.25 Shoot_MNXM2 + 0.25 Shoot_MNXM3 + 0.25 Root_MNXM2 + 0.25 Root_MNXM3 => 0.25 Shoot_MNXM1 + 0.25 Shoot_MNXM7 + 0.25 Shoot_MNXM9 + Root_MNXM199 + 0.25 Root_MNXM1 + 0.25 Root_MNXM7 + 0.25 Root_MNXM9  (cytosol)

925. Root R VALINE--TRNA-LIGASE-RXN c
   Root_MNXM199 + Root_MNXM3 + Root_MNXM90885 => Root_MNXM11 + Root_MNXM14 + Root_MNXM167419  (cytosol)
   Genes: Root_GN7V-65895 or Root_GN7V-52063 or Root_GN7V-53764 or Root_GN7V-54596 or Root_GN7V-59146 or Root_GN7V-61830

926. Root R VAL cp
   Root_MNXM199 [cytosol] + 0.25 Root_MNXM2 [cytosol] + 0.25 Root_MNXM3 [cytosol] => Root_MNXM199 [compartment p] + 0.25 Root_MNXM1 [cytosol] + 0.25 Root_MNXM7 [cytosol] + 0.25 Root_MNXM9 [cytosol]

927. Root R VAL pc
   Root_MNXM199 [compartment p] + 0.25 Root_MNXM2 [cytosol] + 0.25 Root_MNXM3 [cytosol] => Root_MNXM199 [cytosol] + 0.25 Root_MNXM1 [cytosol] + 0.25 Root_MNXM7 [cytosol] + 0.25 Root_MNXM9 [cytosol]

928. TSR_ILE
   Shoot_MNXM231 + 0.25 Shoot_MNXM2 + 0.25 Shoot_MNXM3 + 0.25 Root_MNXM2 + 0.25 Root_MNXM3 => 0.25 Shoot_MNXM1 + 0.25 Shoot_MNXM7 + 0.25 Shoot_MNXM9 + 0.25 Root_MNXM1 + Root_MNXM231 + 0.25 Root_MNXM7 + 0.25 Root_MNXM9  (cytosol)

929. Root R ISOLEUCINE--TRNA-LIGASE-RXN c
   Root_MNXM231 + Root_MNXM3 + Root_MNXM90879 => Root_MNXM11 + Root_MNXM14 + Root_MNXM16648  (cytosol)
   Genes: Root_GN7V-48913 or Root_GN7V-49916 or Root_GN7V-58753

930. Root R ILE cp
   Root_MNXM231 [cytosol] + 0.25 Root_MNXM2 [cytosol] + 0.25 Root_MNXM3 [cytosol] => 0.25 Root_MNXM1 [cytosol] + Root_MNXM231 [compartment p] + 0.25 Root_MNXM7 [cytosol] + 0.25 Root_MNXM9 [cytosol]

931. Root R ILE pc
   Root_MNXM231 [compartment p] + 0.25 Root_MNXM2 [cytosol] + 0.25 Root_MNXM3 [cytosol] => 0.25 Root_MNXM1 [cytosol] + Root_MNXM231 [cytosol] + 0.25 Root_MNXM7 [cytosol] + 0.25 Root_MNXM9 [cytosol]

932. TSR_LEU
   Shoot_MNXM140 + 0.25 Shoot_MNXM2 + 0.25 Shoot_MNXM3 + 0.25 Root_MNXM2 + 0.25 Root_MNXM3 => 0.25 Shoot_MNXM1 + 0.25 Shoot_MNXM7 + 0.25 Shoot_MNXM9 + Root_MNXM140 + 0.25 Root_MNXM1 + 0.25 Root_MNXM7 + 0.25 Root_MNXM9  (cytosol)

933. Root R LEUCINE--TRNA-LIGASE-RXN c
   Root_MNXM140 + Root_MNXM3 + Root_MNXM90880 => Root_MNXM11 + Root_MNXM14 + Root_MNXM8390  (cytosol)
   Genes: Root_GN7V-41877 or Root_GN7V-42788 or Root_GN7V-50485 or Root_GN7V-62679

934. Root R LEU cm
   Root_MNXM140 [cytosol] + 0.25 Root_MNXM2 [cytosol] + 0.25 Root_MNXM3 [cytosol] => Root_MNXM140 [mitochondrion] + 0.25 Root_MNXM1 [cytosol] + 0.25 Root_MNXM7 [cytosol] + 0.25 Root_MNXM9 [cytosol]

935. Root R LEU mc
   Root_MNXM140 [mitochondrion] + 0.25 Root_MNXM2 [cytosol] + 0.25 Root_MNXM3 [cytosol] => Root_MNXM140 [cytosol] + 0.25 Root_MNXM1 [cytosol] + 0.25 Root_MNXM7 [cytosol] + 0.25 Root_MNXM9 [cytosol]

936. Root R LEU cp
   Root_MNXM140 [cytosol] + 0.25 Root_MNXM2 [cytosol] + 0.25 Root_MNXM3 [cytosol] => Root_MNXM140 [compartment p] + 0.25 Root_MNXM1 [cytosol] + 0.25 Root_MNXM7 [cytosol] + 0.25 Root_MNXM9 [cytosol]

937. Root R LEU pc
   Root_MNXM140 [compartment p] + 0.25 Root_MNXM2 [cytosol] + 0.25 Root_MNXM3 [cytosol] => Root_MNXM140 [cytosol] + 0.25 Root_MNXM1 [cytosol] + 0.25 Root_MNXM7 [cytosol] + 0.25 Root_MNXM9 [cytosol]

938. TSR_LYS
   0.25 Shoot_MNXM2 + 0.25 Shoot_MNXM3 + Shoot_MNXM78 + 0.25 Root_MNXM2 + 0.25 Root_MNXM3 => 0.25 Shoot_MNXM1 + 0.25 Shoot_MNXM7 + 0.25 Shoot_MNXM9 + 0.25 Root_MNXM1 + Root_MNXM78 + 0.25 Root_MNXM7 + 0.25 Root_MNXM9  (cytosol)

939. Root R LYSINE--TRNA-LIGASE-RXN c
   Root_MNXM3 + Root_MNXM78 + Root_MNXM90881 => Root_MNXM11 + Root_MNXM14 + Root_MNXM164671  (cytosol)
   Genes: Root_GN7V-65711 or Root_GN7V-42798 or Root_GN7V-48695 or Root_GN7V-49581 or Root_GN7V-52649 or Root_GN7V-54343 or Root_GN7V-57604

940. Root R LYS cp
   0.25 Root_MNXM2 [cytosol] + 0.25 Root_MNXM3 [cytosol] + Root_MNXM78 [cytosol] => 0.25 Root_MNXM1 [cytosol] + Root_MNXM78 [compartment p] + 0.25 Root_MNXM7 [cytosol] + 0.25 Root_MNXM9 [cytosol]

941. Root R LYS pc
   0.25 Root_MNXM2 [cytosol] + 0.25 Root_MNXM3 [cytosol] + Root_MNXM78 [compartment p] => 0.25 Root_MNXM1 [cytosol] + Root_MNXM78 [cytosol] + 0.25 Root_MNXM7 [cytosol] + 0.25 Root_MNXM9 [cytosol]

942. TSR_ARG
   0.25 Shoot_MNXM2 + 0.25 Shoot_MNXM3 + Shoot_MNXM70 + 0.25 Root_MNXM2 + 0.25 Root_MNXM3 => 0.25 Shoot_MNXM1 + 0.25 Shoot_MNXM7 + 0.25 Shoot_MNXM9 + 0.25 Root_MNXM1 + Root_MNXM70 + 0.25 Root_MNXM7 + 0.25 Root_MNXM9  (cytosol)

943. Root R ARG ORNITHINE mc
   Root_MNXM70 [mitochondrion] + Root_MNXM89689 [cytosol] <=> Root_MNXM70 [cytosol] + Root_MNXM89689 [mitochondrion]

944. Root R ARG cm
   0.25 Root_MNXM2 [cytosol] + 0.25 Root_MNXM3 [cytosol] + Root_MNXM70 [cytosol] => 0.25 Root_MNXM1 [cytosol] + Root_MNXM70 [mitochondrion] + 0.25 Root_MNXM7 [cytosol] + 0.25 Root_MNXM9 [cytosol]

945. Root R ARG mc
   0.25 Root_MNXM2 [cytosol] + 0.25 Root_MNXM3 [cytosol] + Root_MNXM70 [mitochondrion] => 0.25 Root_MNXM1 [cytosol] + Root_MNXM70 [cytosol] + 0.25 Root_MNXM7 [cytosol] + 0.25 Root_MNXM9 [cytosol]

946. TSR_HIS
   Shoot_MNXM134 + 0.25 Shoot_MNXM2 + 0.25 Shoot_MNXM3 + 0.25 Root_MNXM2 + 0.25 Root_MNXM3 => 0.25 Shoot_MNXM1 + 0.25 Shoot_MNXM7 + 0.25 Shoot_MNXM9 + Root_MNXM134 + 0.25 Root_MNXM1 + 0.25 Root_MNXM7 + 0.25 Root_MNXM9  (cytosol)

947. Root R HIS cp
   Root_MNXM134 [cytosol] + 0.25 Root_MNXM2 [cytosol] + 0.25 Root_MNXM3 [cytosol] => Root_MNXM134 [compartment p] + 0.25 Root_MNXM1 [cytosol] + 0.25 Root_MNXM7 [cytosol] + 0.25 Root_MNXM9 [cytosol]

948. Root R HIS pc
   Root_MNXM134 [compartment p] + 0.25 Root_MNXM2 [cytosol] + 0.25 Root_MNXM3 [cytosol] => Root_MNXM134 [cytosol] + 0.25 Root_MNXM1 [cytosol] + 0.25 Root_MNXM7 [cytosol] + 0.25 Root_MNXM9 [cytosol]

949. TSR_WATER
   Shoot_MNXM2 => Root_MNXM2  (cytosol)

950. Root R 3-PHOSPHOGLYCERATE-PHOSPHATASE-RXN c
   Root_MNXM126 + Root_MNXM2 => Root_MNXM189 + Root_MNXM9  (cytosol)
   Genes: Root_GN7V-42958

951. Root R GLYCERATE cp
   Root_MNXM189 [cytosol] + 0.25 Root_MNXM2 [cytosol] + 0.25 Root_MNXM3 [cytosol] => Root_MNXM189 [compartment p] + 0.25 Root_MNXM1 [cytosol] + 0.25 Root_MNXM7 [cytosol] + 0.25 Root_MNXM9 [cytosol]

952. Root R GLYCERATE pc
   Root_MNXM189 [compartment p] + 0.25 Root_MNXM2 [cytosol] + 0.25 Root_MNXM3 [cytosol] => Root_MNXM189 [cytosol] + 0.25 Root_MNXM1 [cytosol] + 0.25 Root_MNXM7 [cytosol] + 0.25 Root_MNXM9 [cytosol]

953. Root R ACONITATEHYDR-RXN c
   Root_MNXM2 + Root_MNXM813 => Root_MNXM162  (cytosol)
   Genes: Root_GN7V-52038 or Root_GN7V-58050 or Root_GN7V-56776 or Root_GN7V-60027 or Root_GN7V-42623 or Root_GN7V-55513 or Root_GN7V-65505 or Root_GN7V-65581 or Root_GN7V-66543 or Root_GN7V-66916 or Root_GN7V-46281 or Root_GN7V-54208 or Root_GN7V-56050 or Root_GN7V-58920

954. Root R APYRASE-RXN c
   2 Root_MNXM2 + Root_MNXM3 => Root_MNXM14 + 2 Root_MNXM1 + 2 Root_MNXM9  (cytosol)
   Genes: Root_GN7V-45860 or Root_GN7V-61299 or Root_GN7V-61016 or Root_GN7V-63180 or Root_GN7V-52817 or Root_GN7V-43746 or Root_GN7V-52917

955. Root R CONIFERIN-BETA-GLUCOSIDASE-RXN c
   Root_MNXM2362 + Root_MNXM2 => Root_MNXM105 + Root_MNXM880  (cytosol)
   Genes: Root_GN7V-62371 or Root_GN7V-60051 or Root_GN7V-52659

956. Root R DIHYDRONEOPTERIN-MONO-P-DEPHOS-RXN c
   Root_MNXM1645 + Root_MNXM2 => Root_MNXM162359 + Root_MNXM9  (cytosol)

957. Root R PHOSPHOENOLPYRUVATE-PHOSPHATASE-RXN c
   Root_MNXM2 + Root_MNXM73 => Root_MNXM23 + Root_MNXM9  (cytosol)
   Genes: Root_GN7V-49321 or Root_GN7V-43544 or Root_GN7V-42958 or Root_GN7V-42150 or Root_GN7V-46716 or Root_GN7V-58640

958. Root R PYRUVATE H+ cm
   Root_MNXM23 [cytosol] + 0.25 Root_MNXM2 [cytosol] + 0.25 Root_MNXM3 [cytosol] => 0.25 Root_MNXM1 [cytosol] + Root_MNXM23 [mitochondrion] + 0.25 Root_MNXM7 [cytosol] + 0.25 Root_MNXM9 [cytosol]

959. Root R PYRUVATE H+ mc
   Root_MNXM23 [mitochondrion] + 0.25 Root_MNXM2 [cytosol] + 0.25 Root_MNXM3 [cytosol] => 0.25 Root_MNXM1 [cytosol] + Root_MNXM23 [cytosol] + 0.25 Root_MNXM7 [cytosol] + 0.25 Root_MNXM9 [cytosol]

960. Root R PYRUVATE cp
   Root_MNXM23 [cytosol] + 0.25 Root_MNXM2 [cytosol] + 0.25 Root_MNXM3 [cytosol] => 0.25 Root_MNXM1 [cytosol] + Root_MNXM23 [compartment p] + 0.25 Root_MNXM7 [cytosol] + 0.25 Root_MNXM9 [cytosol]

961. Root R PYRUVATE pc
   Root_MNXM23 [compartment p] + 0.25 Root_MNXM2 [cytosol] + 0.25 Root_MNXM3 [cytosol] => 0.25 Root_MNXM1 [cytosol] + Root_MNXM23 [cytosol] + 0.25 Root_MNXM7 [cytosol] + 0.25 Root_MNXM9 [cytosol]

962. Root R RXN-11502 c
   Root_MNXM2 + Root_MNXM621 => Root_MNXM167 + Root_MNXM390  (cytosol)
   Genes: Root_GN7V-56545 or Root_GN7V-55550 or Root_GN7V-53410 or Root_GN7V-48532 or Root_GN7V-53469

963. Root R RXN-14199 c
   2 Root_MNXM2 + Root_MNXM452 => 2 Root_MNXM1 + Root_MNXM234 + 2 Root_MNXM9  (cytosol)

964. Root R DUMP cm
   Root_MNXM234 [cytosol] + 0.25 Root_MNXM2 [cytosol] + 0.25 Root_MNXM3 [cytosol] => 0.25 Root_MNXM1 [cytosol] + Root_MNXM234 [mitochondrion] + 0.25 Root_MNXM7 [cytosol] + 0.25 Root_MNXM9 [cytosol]

965. Root R THYMIDYLATESYN-RXN m
   Root_MNXM183 + Root_MNXM234 => Root_MNXM257 + Root_MNXM281  (mitochondrion)
   Genes: Root_GN7V-54769 or Root_GN7V-59039 or Root_GN7V-62268 or Root_GN7V-62526 or Root_G-7081

966. Root R TMP mc
   Root_MNXM257 [mitochondrion] + 0.25 Root_MNXM2 [cytosol] + 0.25 Root_MNXM3 [cytosol] => 0.25 Root_MNXM1 [cytosol] + Root_MNXM257 [cytosol] + 0.25 Root_MNXM7 [cytosol] + 0.25 Root_MNXM9 [cytosol]

967. Root R TMP cm
   Root_MNXM257 [cytosol] + 0.25 Root_MNXM2 [cytosol] + 0.25 Root_MNXM3 [cytosol] => 0.25 Root_MNXM1 [cytosol] + Root_MNXM257 [mitochondrion] + 0.25 Root_MNXM7 [cytosol] + 0.25 Root_MNXM9 [cytosol]

968. Root R DUMP mc
   Root_MNXM234 [mitochondrion] + 0.25 Root_MNXM2 [cytosol] + 0.25 Root_MNXM3 [cytosol] => 0.25 Root_MNXM1 [cytosol] + Root_MNXM234 [cytosol] + 0.25 Root_MNXM7 [cytosol] + 0.25 Root_MNXM9 [cytosol]

969. Root R RXN-14220 c
   Root_MNXM2 + Root_MNXM572 => Root_MNXM1 + Root_MNXM234 + Root_MNXM9  (cytosol)

970. Root R RXN-15123 c
   Root_MNXM145836 + Root_MNXM2 => Root_MNXM159 + Root_MNXM15  (cytosol)

971. Root R 2OXOBUT-TRANS cp
   Root_MNXM159 [cytosol] + 0.25 Root_MNXM2 [cytosol] + 0.25 Root_MNXM3 [cytosol] => Root_MNXM159 [compartment p] + 0.25 Root_MNXM1 [cytosol] + 0.25 Root_MNXM7 [cytosol] + 0.25 Root_MNXM9 [cytosol]

972. Root R 2OXOBUT-TRANS pc
   Root_MNXM159 [compartment p] + 0.25 Root_MNXM2 [cytosol] + 0.25 Root_MNXM3 [cytosol] => Root_MNXM159 [cytosol] + 0.25 Root_MNXM1 [cytosol] + 0.25 Root_MNXM7 [cytosol] + 0.25 Root_MNXM9 [cytosol]

973. Root R RXN-15127 c
   Root_MNXM2 + Root_MNXM9845 => Root_MNXM15 + Root_MNXM23  (cytosol)
   Genes: Root_GN7V-64685 or Root_GN7V-65708 or Root_GN7V-65952 or Root_GN7V-66224

974. Root R RXN-2981 c
   Root_MNXM11871 + Root_MNXM2 => Root_MNXM1 + Root_MNXM32 + Root_MNXM383  (cytosol)
   Genes: Root_GN7V-41074 or Root_GN7V-43532 or Root_GN7V-44407 or Root_GN7V-50505 or Root_GN7V-50625 or Root_GN7V-51388 or Root_GN7V-53369 or Root_GN7V-53372 or Root_GN7V-55777 or Root_GN7V-57320 or Root_GN7V-59981 or Root_GN7V-61649 or Root_GN7V-63410

975. Root R ALANINE--TRNA-LIGASE-RXN c
   Root_MNXM32 + Root_MNXM3 + Root_MNXM89576 => Root_MNXM11 + Root_MNXM14 + Root_MNXM162942  (cytosol)
   Genes: Root_GN7V-65542 or Root_GN7V-67035 or Root_GN7V-47511 or Root_GN7V-52801 or Root_GN7V-56866 or Root_GN7V-64169

976. Root R RXN-2944 c
   Root_MNXM32 + Root_MNXM383 + Root_MNXM3 => Root_MNXM11871 + Root_MNXM11 + Root_MNXM14  (cytosol)
   Genes: Root_GN7V-48221 or Root_GN7V-41233 or Root_GN7V-45895 or Root_GN7V-47327 or Root_GN7V-52665 or Root_GN7V-52818 or Root_GN7V-56245 or Root_GN7V-57130 or Root_GN7V-60248 or Root_GN7V-60912

977. Root R RXN-4704 c
   Root_MNXM2 + Root_MNXM3550 => Root_MNXM1 + Root_MNXM2641 + Root_MNXM477  (cytosol)

978. Root R RXN0-5185 c
   Root_MNXM2 + Root_MNXM325 => Root_MNXM341 + Root_MNXM9  (cytosol)
   Genes: Root_GN7V-49321 or Root_GN7V-43544 or Root_GN7V-42958 or Root_GN7V-42150 or Root_GN7V-46716 or Root_GN7V-58640

979. Root R RXN0-5205 c
   Root_MNXM2 + Root_MNXM3 => Root_MNXM1 + Root_MNXM7 + Root_MNXM9  (cytosol)
   Genes: Root_GN7V-57359 or Root_GN7V-41128 or Root_GN7V-62576

980. TRN_WATER
   Root_MNXM2 => Nodule_MNXM2  (cytosol)

981. EXCT_for_MNXM174[e]
   Nodule_MNXM174 [cytosol] + 0.25 Nodule_MNXM2 [cytosol] + 0.25 Nodule_MNXM3 [cytosol] => Bacteroid_MNXM174 [extracellular space] + 0.25 Nodule_MNXM1 [cytosol] + 0.25 Nodule_MNXM7 [cytosol] + 0.25 Nodule_MNXM9 [cytosol]

982. EXCT_rev_MNXM174[e]
   Bacteroid_MNXM174 [extracellular space] + 0.25 Nodule_MNXM2 [cytosol] + 0.25 Nodule_MNXM3 [cytosol] => Nodule_MNXM174 [cytosol] + 0.25 Nodule_MNXM1 [cytosol] + 0.25 Nodule_MNXM7 [cytosol] + 0.25 Nodule_MNXM9 [cytosol]

983. EXCT_for_MNXM348[e]
   0.25 Nodule_MNXM2 [cytosol] + Nodule_MNXM348 [cytosol] + 0.25 Nodule_MNXM3 [cytosol] => Bacteroid_MNXM348 [extracellular space] + 0.25 Nodule_MNXM1 [cytosol] + 0.25 Nodule_MNXM7 [cytosol] + 0.25 Nodule_MNXM9 [cytosol]

984. EXCT_rev_MNXM348[e]
   Bacteroid_MNXM348 [extracellular space] + 0.25 Nodule_MNXM2 [cytosol] + 0.25 Nodule_MNXM3 [cytosol] => 0.25 Nodule_MNXM1 [cytosol] + Nodule_MNXM348 [cytosol] + 0.25 Nodule_MNXM7 [cytosol] + 0.25 Nodule_MNXM9 [cytosol]

985. EXCT_for_MNXM1026[e]
   Nodule_MNXM1026 [cytosol] + 0.25 Nodule_MNXM2 [cytosol] + 0.25 Nodule_MNXM3 [cytosol] => Bacteroid_MNXM1026 [extracellular space] + 0.25 Nodule_MNXM1 [cytosol] + 0.25 Nodule_MNXM7 [cytosol] + 0.25 Nodule_MNXM9 [cytosol]

986. EXCT_rev_MNXM1026[e]
   Bacteroid_MNXM1026 [extracellular space] + 0.25 Nodule_MNXM2 [cytosol] + 0.25 Nodule_MNXM3 [cytosol] => Nodule_MNXM1026 [cytosol] + 0.25 Nodule_MNXM1 [cytosol] + 0.25 Nodule_MNXM7 [cytosol] + 0.25 Nodule_MNXM9 [cytosol]

987. EXCT_for_MNXM722779[e]
   0.25 Nodule_MNXM2 [cytosol] + 0.25 Nodule_MNXM3 [cytosol] + Nodule_MNXM722779 [cytosol] => Bacteroid_MNXM722779 [extracellular space] + 0.25 Nodule_MNXM1 [cytosol] + 0.25 Nodule_MNXM7 [cytosol] + 0.25 Nodule_MNXM9 [cytosol]

988. EXCT_rev_MNXM722779[e]
   Bacteroid_MNXM722779 [extracellular space] + 0.25 Nodule_MNXM2 [cytosol] + 0.25 Nodule_MNXM3 [cytosol] => 0.25 Nodule_MNXM1 [cytosol] + Nodule_MNXM722779 [cytosol] + 0.25 Nodule_MNXM7 [cytosol] + 0.25 Nodule_MNXM9 [cytosol]

989. Nodule R URICASE c
   2 Nodule_MNXM2 + Nodule_MNXM441 + Nodule_MNXM4 => Nodule_MNXM13 + Nodule_MNXM22 + Nodule_MNXM91795  (cytosol)

990. Nodule R ACET cx
   Nodule_MNXM26 [cytosol] + 0.25 Nodule_MNXM2 [cytosol] + 0.25 Nodule_MNXM3 [cytosol] => 0.25 Nodule_MNXM1 [cytosol] + Nodule_MNXM26 [compartment x] + 0.25 Nodule_MNXM7 [cytosol] + 0.25 Nodule_MNXM9 [cytosol]

991. Nodule R AMP pc
   Nodule_MNXM14 [compartment p] + 0.25 Nodule_MNXM2 [cytosol] + 0.25 Nodule_MNXM3 [cytosol] => Nodule_MNXM14 [cytosol] + 0.25 Nodule_MNXM1 [cytosol] + 0.25 Nodule_MNXM7 [cytosol] + 0.25 Nodule_MNXM9 [cytosol]

992. Nodule R CIT xc
   Nodule_MNXM131 [compartment x] + 0.25 Nodule_MNXM2 [cytosol] + 0.25 Nodule_MNXM3 [cytosol] => Nodule_MNXM131 [cytosol] + 0.25 Nodule_MNXM1 [cytosol] + 0.25 Nodule_MNXM7 [cytosol] + 0.25 Nodule_MNXM9 [cytosol]

993. Nodule R FUM pc
   0.25 Nodule_MNXM2 [cytosol] + 0.25 Nodule_MNXM3 [cytosol] + Nodule_MNXM93 [compartment p] => 0.25 Nodule_MNXM1 [cytosol] + 0.25 Nodule_MNXM7 [cytosol] + Nodule_MNXM93 [cytosol] + 0.25 Nodule_MNXM9 [cytosol]

994. Nodule R GLT xc
   0.25 Nodule_MNXM2 [cytosol] + 0.25 Nodule_MNXM3 [cytosol] + Nodule_MNXM89557 [compartment x] => 0.25 Nodule_MNXM1 [cytosol] + 0.25 Nodule_MNXM7 [cytosol] + Nodule_MNXM89557 [cytosol] + 0.25 Nodule_MNXM9 [cytosol]

995. Nodule R MAL xc
   0.25 Nodule_MNXM2 [cytosol] + 0.25 Nodule_MNXM3 [cytosol] + Nodule_MNXM98 [compartment x] => 0.25 Nodule_MNXM1 [cytosol] + 0.25 Nodule_MNXM7 [cytosol] + Nodule_MNXM98 [cytosol] + 0.25 Nodule_MNXM9 [cytosol]

996. Nodule R PYRUVATE pc
   Nodule_MNXM23 [compartment p] + 0.25 Nodule_MNXM2 [cytosol] + 0.25 Nodule_MNXM3 [cytosol] => 0.25 Nodule_MNXM1 [cytosol] + Nodule_MNXM23 [cytosol] + 0.25 Nodule_MNXM7 [cytosol] + 0.25 Nodule_MNXM9 [cytosol]

997. Nodule R PROTON xc
   Nodule_MNXM1 [compartment x] + 0.25 Nodule_MNXM2 [cytosol] + 0.25 Nodule_MNXM3 [cytosol] => 1.25 Nodule_MNXM1 [cytosol] + 0.25 Nodule_MNXM7 [cytosol] + 0.25 Nodule_MNXM9 [cytosol]

998. Nodule R Pi xc
   0.25 Nodule_MNXM2 [cytosol] + 0.25 Nodule_MNXM3 [cytosol] + Nodule_MNXM9 [compartment x] => 0.25 Nodule_MNXM1 [cytosol] + 0.25 Nodule_MNXM7 [cytosol] + 1.25 Nodule_MNXM9 [cytosol]

999. Root R URICASE c
   2 Root_MNXM2 + Root_MNXM441 + Root_MNXM4 => Root_MNXM13 + Root_MNXM22 + Root_MNXM91795  (cytosol)

1000. TRS_2-PG
   0.25 Shoot_MNXM2 + 0.25 Shoot_MNXM3 + Root_MNXM275 + 0.25 Root_MNXM2 + 0.25 Root_MNXM3 => 0.25 Shoot_MNXM1 + Shoot_MNXM275 + 0.25 Shoot_MNXM7 + 0.25 Shoot_MNXM9 + 0.25 Root_MNXM1 + 0.25 Root_MNXM7 + 0.25 Root_MNXM9  (cytosol)

1001. Shoot R RXN-15513 c
   Shoot_MNXM275 <=> Shoot_MNXM126  (cytosol)
   Genes: Shoot_GN7V-53740 or Shoot_GN7V-64313 or Shoot_GN7V-57453 or Shoot_GN7V-52938 or Shoot_GN7V-59827 or Shoot_GN7V-47764 or Shoot_GN7V-47034 or Shoot_GN7V-62483 or Shoot_GN7V-41742 or Shoot_GN7V-64842 or Shoot_GN7V-66208

1002. Shoot R GAP 3PGA pc
   Shoot_MNXM126 [cytosol] + Shoot_MNXM74 [compartment p] <=> Shoot_MNXM126 [compartment p] + Shoot_MNXM74 [cytosol]

1003. TSR_CELLULOSE
   0.25 Shoot_MNXM2 + 0.25 Shoot_MNXM3 + Shoot_MNXM4897 + 0.25 Root_MNXM2 + 0.25 Root_MNXM3 => 0.25 Shoot_MNXM1 + 0.25 Shoot_MNXM7 + 0.25 Shoot_MNXM9 + 0.25 Root_MNXM1 + Root_MNXM4897 + 0.25 Root_MNXM7 + 0.25 Root_MNXM9  (cytosol)

1004. TSR_FRUCTOSE-16-DIPHOSPHATE
   0.25 Shoot_MNXM2 + 0.25 Shoot_MNXM3 + Shoot_MNXM90006 + 0.25 Root_MNXM2 + 0.25 Root_MNXM3 => 0.25 Shoot_MNXM1 + 0.25 Shoot_MNXM7 + 0.25 Shoot_MNXM9 + 0.25 Root_MNXM1 + 0.25 Root_MNXM7 + Root_MNXM90006 + 0.25 Root_MNXM9  (cytosol)

1005. Root R 10-FORMYL-THF cp
   Root_MNXM237 [cytosol] + 0.25 Root_MNXM2 [cytosol] + 0.25 Root_MNXM3 [cytosol] => 0.25 Root_MNXM1 [cytosol] + Root_MNXM237 [compartment p] + 0.25 Root_MNXM7 [cytosol] + 0.25 Root_MNXM9 [cytosol]

1006. Root R AICARTRANSFORM-RXN p
   Root_MNXM237 + Root_MNXM365 => Root_MNXM456 + Root_MNXM79  (compartment p)
   Genes: Root_GN7V-60094 or Root_GN7V-62502

1007. Root R THF pc
   0.25 Root_MNXM2 [cytosol] + 0.25 Root_MNXM3 [cytosol] + Root_MNXM79 [compartment p] => 0.25 Root_MNXM1 [cytosol] + Root_MNXM79 [cytosol] + 0.25 Root_MNXM7 [cytosol] + 0.25 Root_MNXM9 [cytosol]

1008. Root R THF cp
   0.25 Root_MNXM2 [cytosol] + 0.25 Root_MNXM3 [cytosol] + Root_MNXM79 [cytosol] => 0.25 Root_MNXM1 [cytosol] + Root_MNXM79 [compartment p] + 0.25 Root_MNXM7 [cytosol] + 0.25 Root_MNXM9 [cytosol]

1009. Root R GART-RXN p
   Root_MNXM237 + Root_MNXM463 => Root_MNXM1 + Root_MNXM453 + Root_MNXM79  (compartment p)
   Genes: Root_GN7V-41026 or Root_GN7V-60562

1010. Root R Linolenoyl-ACP-desaturase p
   Root_Linoleoyl-ACPs + 2 Root_MNXM169 + 3 Root_MNXM1 + Root_MNXM4 => Root_Linolenoyl-ACPs + 2 Root_MNXM178 + 2 Root_MNXM2  (compartment p)

1011. Root R Linoleoyl-ACP-hydrolase p
   Root_Linoleoyl-ACPs + Root_MNXM2 => Root_MNXM1 + Root_MNXM293 + Root_MNXM925  (compartment p)

1012. Root R Linoleoyl-ACP-desaturase p
   2 Root_MNXM169 + 2 Root_MNXM1 + Root_MNXM4 + Root_MNXM8962 => Root_Linoleoyl-ACPs + 2 Root_MNXM178 + 2 Root_MNXM2  (compartment p)

1013. Root R RXN-9548 p
   Root_MNXM2 + Root_MNXM6439 => Root_MNXM1 + Root_MNXM236 + Root_MNXM925  (compartment p)

1014. Root R PYRROLINECARBREDUCT-RXN-NADP p
   Root_MNXM1617 + 2 Root_MNXM1 + Root_MNXM6 => Root_MNXM114 + Root_MNXM5  (compartment p)
   Genes: Root_GN7V-47126 or Root_GN7V-56268

1015. Root R PRO pc
   Root_MNXM114 [compartment p] + 0.25 Root_MNXM2 [cytosol] + 0.25 Root_MNXM3 [cytosol] => Root_MNXM114 [cytosol] + 0.25 Root_MNXM1 [cytosol] + 0.25 Root_MNXM7 [cytosol] + 0.25 Root_MNXM9 [cytosol]

1016. Root R PRO cm
   Root_MNXM114 [cytosol] + 0.25 Root_MNXM2 [cytosol] + 0.25 Root_MNXM3 [cytosol] => Root_MNXM114 [mitochondrion] + 0.25 Root_MNXM1 [cytosol] + 0.25 Root_MNXM7 [cytosol] + 0.25 Root_MNXM9 [cytosol]

1017. Root R PROLINE-DEHYDROGENASE m
   Root_MNXM114 + Root_MNXM53428 => Root_MNXM1617 + Root_MNXM2229  (mitochondrion)

1018. Root R PRO mc
   Root_MNXM114 [mitochondrion] + 0.25 Root_MNXM2 [cytosol] + 0.25 Root_MNXM3 [cytosol] => Root_MNXM114 [cytosol] + 0.25 Root_MNXM1 [cytosol] + 0.25 Root_MNXM7 [cytosol] + 0.25 Root_MNXM9 [cytosol]

1019. Root R PRO cp
   Root_MNXM114 [cytosol] + 0.25 Root_MNXM2 [cytosol] + 0.25 Root_MNXM3 [cytosol] => Root_MNXM114 [compartment p] + 0.25 Root_MNXM1 [cytosol] + 0.25 Root_MNXM7 [cytosol] + 0.25 Root_MNXM9 [cytosol]

1020. Root R PYRROLINECARBREDUCT-RXN-NAD p
   Root_MNXM10 + Root_MNXM1617 + 2 Root_MNXM1 => Root_MNXM114 + Root_MNXM8  (compartment p)
   Genes: Root_GN7V-47126 or Root_GN7V-56268

1021. Root R RXN-3522 p
   2 Root_MNXM1844 + Root_MNXM1 + Root_MNXM6 => 2 Root_MNXM129 + Root_MNXM5  (compartment p)
   Genes: Root_GN7V-44811 or Root_GN7V-50498

1022. Root R RXN-5284 p
   Root_MNXM1352 + 2 Root_MNXM1 + Root_MNXM4 + Root_MNXM6 => 2 Root_MNXM2 + Root_MNXM5 + Root_MNXM90438  (compartment p)
   Genes: Root_GN7V-65070 or Root_GN7V-67011 or Root_GN7V-47932 or Root_GN7V-64080

1023. Root R RXN-9549 p
   Root_MNXM2 + Root_MNXM844 => Root_MNXM108 + Root_MNXM1 + Root_MNXM925  (compartment p)
   Genes: Root_GN7V-66555

1024. Root R PALMITATE pc
   Root_MNXM108 [compartment p] + 0.25 Root_MNXM2 [cytosol] + 0.25 Root_MNXM3 [cytosol] => Root_MNXM108 [cytosol] + 0.25 Root_MNXM1 [cytosol] + 0.25 Root_MNXM7 [cytosol] + 0.25 Root_MNXM9 [cytosol]

1025. Root R PALMITATE cp
   Root_MNXM108 [cytosol] + 0.25 Root_MNXM2 [cytosol] + 0.25 Root_MNXM3 [cytosol] => Root_MNXM108 [compartment p] + 0.25 Root_MNXM1 [cytosol] + 0.25 Root_MNXM7 [cytosol] + 0.25 Root_MNXM9 [cytosol]

1026. Root R RXN-7658 p
   Root_MNXM139 + Root_MNXM1 + Root_MNXM6 => Root_MNXM5719 + Root_MNXM5  (compartment p)

1027. Root R RXN-7659 p
   Root_MNXM1 + Root_MNXM5719 + Root_MNXM6 => Root_MNXM5946 + Root_MNXM5  (compartment p)

1028. Root R RXN-7660 p
   4 Root_MNXM1 + Root_MNXM5946 + Root_MNXM6 => Root_MNXM5 + Root_MNXM903  (compartment p)

1029. Root R RXN1F-66 p
   Root_MNXM631 + Root_MNXM903 <=> Root_MNXM11 + 3 Root_MNXM1 + Root_MNXM46466  (compartment p)
   Genes: Root_GN7V-57877 or Root_GN7V-45463 or Root_GN7V-44557 or Root_GN7V-48103